One subsystem of AGORA2 Streptococcus oralis SK100, a genome-scale metabolic model of Streptococcus oralis SK100, version 2.01: 22 reactions and 11 genes.

- 8 Water + starch, structure 1 (1,6-{7[1,4-Glc], 4[1,4-Glc]}) -> 8 D-glucose + starch, structure 2 (1,6-{2[1,4-Glc], [1,4-Glc]}) in the extracellular space. Alpha-Amylase, Extracellular (Strch1 -> Strch2), no gene assigned.
- Water + starch, structure 2 (1,6-{2[1,4-Glc], [1,4-Glc]}) -> D-glucose + Maltose in the extracellular space. Oligo-1, 6-Glucosidase (Strch2 ->Strch3), Extracellular, no gene assigned.
- cellobiose + Water -> 2 D-glucose in the cytosol. 1,4-beta-D-Glucan glucohydrolase (EC 3.2.1.21), encoded by HMPREF1114_RS12000.
- Water + alpha-Methyl-D-glucoside <-> D-glucose + methanol in the cytosol. beta-glucosidase (methyl-alpha-D-glucoside) (EC 3.2.1.21), encoded by HMPREF1114_RS12000.
- Water + beta-Methylglucoside <-> D-glucose + methanol in the cytosol. beta-glucosidase (EC 3.2.1.21), encoded by HMPREF1114_RS12000.
- 2 Sucrose <-> 1F-beta-D-Fructosylsucrose + D-glucose in the cytosol. Sucrose:sucrose 1F-beta-D-fructosyltransferase, encoded by HMPREF1114_RS02920 or WP_000283138.1.
- Water + Sucrose 6-phosphate -> D-Fructose + D-Glucose 6-phosphate in the cytosol. beta-fructofuranosidase (EC 3.2.1.26), no gene assigned.
- ADP alpha-D-glucoside(2-) -> ADP + Glycogen + proton in the cytosol. glycogen synthase (ADPGlc) (EC 2.4.1.21), encoded by HMPREF1114_RS05260.
- Glycogen + hydrogenphosphate -> D-Glucose 1-phosphate in the cytosol. glycogen phosphorylase, encoded by HMPREF1114_RS04215 or WP_000937157.1.
- 3-Phospho-D-glyceroyl phosphate + D-Glucose 1-phosphate <-> 3-Phospho-D-glycerate + Alpha-D-Glucose 1,6-bisphosphate in the cytosol. 3 phospho D glyceroyl phosphate alpha D glucose 1 phosphate 6 phosphotransferase, encoded by HMPREF1114_RS06070.
- maltopentaose + hydrogenphosphate <-> D-Glucose 1-phosphate + Maltotetraose in the cytosol. Maltodextrin phosphorylase (maltopentaose) (EC 2.4.1.1), encoded by HMPREF1114_RS04215 or WP_000937157.1.
- Maltohexaose + hydrogenphosphate <-> D-Glucose 1-phosphate + maltopentaose in the cytosol. Maltodextrin phosphorylase (maltohexaose) (EC 2.4.1.1), encoded by WP_000937157.1 or HMPREF1114_RS04215.
- maltoheptaose + hydrogenphosphate <-> D-Glucose 1-phosphate + Maltohexaose in the cytosol. Maltodextrin phosphorylase (maltoheptaose) (EC 2.4.1.1), encoded by HMPREF1114_RS04215 or WP_000937157.1.
- Maltose + Maltohexaose -> D-glucose + maltoheptaose in the cytosol. Amylomaltase (maltohexaose) (EC 2.4.1.25), encoded by HMPREF1114_RS04220.
- Maltose + maltopentaose -> D-glucose + Maltohexaose in the cytosol. Amylomaltase (maltopentaose) (EC 2.4.1.25), encoded by HMPREF1114_RS04220.
- Maltose + Maltotetraose -> D-glucose + maltopentaose in the cytosol. Amylomaltase (maltotetraose) (EC 2.4.1.25), encoded by HMPREF1114_RS04220.
- Water + Maltose 6-phosphate -> D-Glucose 6-phosphate + D-glucose in the cytosol. maltose-6-phosphate hydrolase (EC 3.2.1.122), no gene assigned.
- Water + maltotriose -> D-glucose + Maltose in the cytosol. Maltodextrin Glucosidase (Maltotriose) (EC 3.2.1.20), no gene assigned.
- Maltose + maltotriose -> D-glucose + Maltotetraose in the cytosol. Amylomaltase (maltotriose) (EC 2.4.1.25), encoded by HMPREF1114_RS04220.
- Water + Maltose -> 2 D-glucose in the cytosol. Alpha-Glucosidase (EC 3.2.1.20), encoded by WP_000432735.1 or HMPREF1114_RS07310.
- Acetyl-CoA + Maltose <-> Acetyl-maltose + Coenzyme A in the cytosol. maltose O-acetyltransferase (EC 2.3.1.79), encoded by HMPREF1114_RS04385.
- 399 Water + pullulan (n=1200 repeat units, alpha-1,4 and alph-1,6 bounds) -> 400 maltotriose in the extracellular space. pullulane hydrolysis by alpha-1,6 pullulanase and alpha-amylase (EC 3.2.1.41), no gene assigned.

Subsystem: Starch and sucrose metabolism